Biosynthesis of amino acids - Mycolicibacterium flavescens
KEGG pathway mflv01230
Organism: Mycolicibacterium flavescens (Prokaryotes > Bacteria > Actinomycetota > Mycolicibacterium)
Projected from a reference pathway through KEGG orthologs, so not all of it need apply to this organism.
Class: Pathway map

[Valine/isoleucine biosynthesis, pyruvate => valine / 2-oxobutanoate => isoleucine (module M00019, complete in this genome)]
Step 1: Pyruvate => (S)-2-Acetolactate. (S)-2-Acetolactate + CO2 <=> 2 Pyruvate (R00226, EC 2.2.1.6). Catalysed by acetolactate synthase I/II/III large subunit: ilvB1 (NCTC10271_03429), ilvG (NCTC10271_04069); acetolactate synthase I/III small subunit: ilvH (NCTC10271_03428).
Step 2: (S)-2-Acetolactate <=> 3-Hydroxy-3-methyl-2-oxobutanoic acid (R05071, EC 1.1.1.86). Catalysed by ketol-acid reductoisomerase: ilvC (NCTC10271_03427).
Step 3: 3-Hydroxy-3-methyl-2-oxobutanoic acid => (R)-2,3-Dihydroxy-3-methylbutanoate. (R)-2,3-Dihydroxy-3-methylbutanoate + NADP+ <=> 3-Hydroxy-3-methyl-2-oxobutanoic acid + NADPH + H+ (R04440, EC 1.1.1.86). Catalysed by ketol-acid reductoisomerase: ilvC.
- Alternative to steps 2-3: (S)-2-Acetolactate => (R)-2,3-Dihydroxy-3-methylbutanoate. (R)-2,3-Dihydroxy-3-methylbutanoate + NADP+ <=> (S)-2-Acetolactate + NADPH + H+ (R04439, EC 1.1.1.86). Catalysed by ketol-acid reductoisomerase: ilvC.
Step 4: (R)-2,3-Dihydroxy-3-methylbutanoate => 3-Methyl-2-oxobutanoic acid. (R)-2,3-Dihydroxy-3-methylbutanoate <=> 3-Methyl-2-oxobutanoic acid + H2O (R04441, EC 4.2.1.9). Catalysed by dihydroxy-acid dehydratase: ilvD (NCTC10271_04941).
Step 5: 3-Methyl-2-oxobutanoic acid <=> L-Valine. L-Valine + 2-Oxoglutarate <=> 3-Methyl-2-oxobutanoic acid + L-Glutamate (R01214, EC 2.6.1.42). Catalysed by branched-chain amino acid aminotransferase: ilvE (NCTC10271_01981).
Step 6: New starting compound: 2-Oxobutanoate => (S)-2-Aceto-2-hydroxybutanoate. Pyruvate + 2-Oxobutanoate <=> (S)-2-Aceto-2-hydroxybutanoate + CO2 (R08648, EC 2.2.1.6). Catalysed by acetolactate synthase I/II/III large subunit: ilvB1, ilvG; acetolactate synthase I/III small subunit: ilvH.
Step 7: (S)-2-Aceto-2-hydroxybutanoate <=> (R)-3-Hydroxy-3-methyl-2-oxopentanoate (R05069, EC 1.1.1.86). Catalysed by ketol-acid reductoisomerase: ilvC.
Step 8: (R)-3-Hydroxy-3-methyl-2-oxopentanoate => (R)-2,3-Dihydroxy-3-methylpentanoate. (R)-2,3-Dihydroxy-3-methylpentanoate + NADP+ <=> (R)-3-Hydroxy-3-methyl-2-oxopentanoate + NADPH + H+ (R05068, EC 1.1.1.86). Catalysed by ketol-acid reductoisomerase: ilvC.
Step 9: (R)-2,3-Dihydroxy-3-methylpentanoate => (S)-3-Methyl-2-oxopentanoic acid. (R)-2,3-Dihydroxy-3-methylpentanoate <=> (S)-3-Methyl-2-oxopentanoic acid + H2O (R05070, EC 4.2.1.9). Catalysed by dihydroxy-acid dehydratase: ilvD.
Step 10: (S)-3-Methyl-2-oxopentanoic acid <=> L-Isoleucine. L-Isoleucine + 2-Oxoglutarate <=> (S)-3-Methyl-2-oxopentanoic acid + L-Glutamate (R02199, EC 2.6.1.42). Catalysed by branched-chain amino acid aminotransferase: ilvE.

[Lysine biosynthesis, succinyl-DAP pathway, aspartate => lysine (module M00016, complete in this genome)]
Step 1: L-Aspartate => 4-Phospho-L-aspartate. ATP + L-Aspartate <=> ADP + 4-Phospho-L-aspartate (R00480, EC 2.7.2.4). Catalysed by aspartate kinase: lysC (NCTC10271_00317).
Step 2: 4-Phospho-L-aspartate => L-Aspartate 4-semialdehyde. L-Aspartate 4-semialdehyde + Orthophosphate + NADP+ <=> 4-Phospho-L-aspartate + NADPH + H+ (R02291, EC 1.2.1.11). Catalysed by aspartate-semialdehyde dehydrogenase: asd (NCTC10271_00318).
Step 3: L-Aspartate 4-semialdehyde => (2S,4S)-4-Hydroxy-2,3,4,5-tetrahydrodipicolinate. L-Aspartate 4-semialdehyde + Pyruvate <=> (2S,4S)-4-Hydroxy-2,3,4,5-tetrahydrodipicolinate + H2O (R10147, EC 4.3.3.7). Catalysed by 4-hydroxy-tetrahydrodipicolinate synthase: dapA_1 (NCTC10271_03170), dapA_2 (NCTC10271_03595).
Step 4: (2S,4S)-4-Hydroxy-2,3,4,5-tetrahydrodipicolinate => 2,3,4,5-Tetrahydrodipicolinate. 2,3,4,5-Tetrahydrodipicolinate + NAD+ + H2O <=> (2S,4S)-4-Hydroxy-2,3,4,5-tetrahydrodipicolinate + NADH + H+ (R04198, EC 1.17.1.8). Catalysed by 4-hydroxy-tetrahydrodipicolinate reductase: dapB (NCTC10271_03181), NCTC10271_03627. Alternatively: 2,3,4,5-Tetrahydrodipicolinate + NADP+ + H2O <=> (2S,4S)-4-Hydroxy-2,3,4,5-tetrahydrodipicolinate + NADPH + H+ (R04199, EC 1.17.1.8). Catalysed by 4-hydroxy-tetrahydrodipicolinate reductase: dapB, NCTC10271_03627.
Step 5: 2,3,4,5-Tetrahydrodipicolinate => N-Succinyl-2-L-amino-6-oxoheptanedioate. Succinyl-CoA + 2,3,4,5-Tetrahydrodipicolinate + H2O <=> CoA + N-Succinyl-2-L-amino-6-oxoheptanedioate (R04365, EC 2.3.1.117). Catalysed by 2,3,4,5-tetrahydropyridine-2,6-dicarboxylate N-succinyltransferase: dapD (NCTC10271_01211).
Step 6: N-Succinyl-2-L-amino-6-oxoheptanedioate => N-Succinyl-LL-2,6-diaminoheptanedioate. N-Succinyl-LL-2,6-diaminoheptanedioate + 2-Oxoglutarate <=> N-Succinyl-2-L-amino-6-oxoheptanedioate + L-Glutamate (R04475, EC 2.6.1.17). Catalysed by acetylornithine/N-succinyldiaminopimelate aminotransferase: argD (NCTC10271_02675); N-succinyldiaminopimelate aminotransferase: dapC (NCTC10271_00699).
Step 7: N-Succinyl-LL-2,6-diaminoheptanedioate => LL-2,6-Diaminoheptanedioate. N-Succinyl-LL-2,6-diaminoheptanedioate + H2O <=> Succinate + LL-2,6-Diaminoheptanedioate (R02734, EC 3.5.1.18). Catalysed by succinyl-diaminopimelate desuccinylase: dapE_1 (NCTC10271_01212).
Step 8: LL-2,6-Diaminoheptanedioate <=> meso-2,6-Diaminoheptanedioate (R02735, EC 5.1.1.7). Catalysed by diaminopimelate epimerase: dapF (NCTC10271_03124).
Step 9: meso-2,6-Diaminoheptanedioate => L-Lysine. meso-2,6-Diaminoheptanedioate <=> L-Lysine + CO2 (R00451, EC 4.1.1.20). Catalysed by diaminopimelate decarboxylase: lysA (NCTC10271_01346).

[Methionine biosynthesis, aspartate => homoserine => methionine (module M00017, complete in this genome)]
Step 1: L-Aspartate => 4-Phospho-L-aspartate. Reaction R00480 (lysC), as in step 1 of module M00016.
Step 2: 4-Phospho-L-aspartate => L-Aspartate 4-semialdehyde. Reaction R02291 (asd), as in step 2 of module M00016.
Step 3: L-Aspartate 4-semialdehyde => L-Homoserine. L-Homoserine + NAD+ <=> L-Aspartate 4-semialdehyde + NADH + H+ (R01773, EC 1.1.1.3). Catalysed by homoserine dehydrogenase: hom (NCTC10271_01347). Alternatively: L-Homoserine + NADP+ <=> L-Aspartate 4-semialdehyde + NADPH + H+ (R01775, EC 1.1.1.3). Catalysed by homoserine dehydrogenase: hom.
Step 4: L-Homoserine => O-Succinyl-L-homoserine. Succinyl-CoA + L-Homoserine <=> CoA + O-Succinyl-L-homoserine (R01777, EC 2.3.1.46). Catalysed by homoserine O-acetyltransferase/O-succinyltransferase: metX (NCTC10271_03961).
Step 5: O-Succinyl-L-homoserine => L-Cystathionine. O-Succinyl-L-homoserine + L-Cysteine <=> L-Cystathionine + Succinate (R03260, EC 2.5.1.48). Catalysed by cystathionine gamma-synthase: metB (NCTC10271_01074).
Step 6: From the product of step 3: L-Homoserine => O-Phospho-L-homoserine. ATP + L-Homoserine <=> ADP + O-Phospho-L-homoserine (R01771, EC 2.7.1.39). Catalysed by homoserine kinase: thrB (NCTC10271_01349).
Step 7: O-Phospho-L-homoserine => L-Cystathionine. Reaction R13363. No gene is listed for this step.
Step 8: L-Cystathionine => L-Homocysteine. L-Cystathionine + H2O <=> L-Homocysteine + Ammonia + Pyruvate (R01286, EC 4.4.1.13). Catalysed by cysteine-S-conjugate beta-lyase: patB (NCTC10271_05125).
Step 9: L-Homocysteine => L-Methionine. 5-Methyltetrahydrofolate + L-Homocysteine <=> Tetrahydrofolate + L-Methionine (R00946, EC 2.1.1.13). Catalysed by 5-methyltetrahydrofolate--homocysteine methyltransferase: metH (NCTC10271_02069).

[Histidine biosynthesis, PRPP => histidine (module M00026, complete in this genome)]
Step 1: 5-Phospho-alpha-D-ribose 1-diphosphate => 1-(5-Phospho-D-ribosyl)-ATP. 1-(5-Phospho-D-ribosyl)-ATP + Diphosphate <=> ATP + 5-Phospho-alpha-D-ribose 1-diphosphate (R01071, EC 2.4.2.17). Catalysed by ATP phosphoribosyltransferase: hisG (NCTC10271_02074).
Step 2: 1-(5-Phospho-D-ribosyl)-ATP => Phosphoribosyl-AMP. 1-(5-Phospho-D-ribosyl)-ATP + H2O <=> Phosphoribosyl-AMP + Diphosphate (R04035, EC 3.6.1.31). Catalysed by phosphoribosyl-ATP pyrophosphohydrolase: hisE (NCTC10271_02073).
Step 3: Phosphoribosyl-AMP => 5-(5-Phospho-D-ribosylaminoformimino)-1-(5-phosphoribosyl)-imidazole-4-carboxamide. Phosphoribosyl-AMP + H2O <=> 5-(5-Phospho-D-ribosylaminoformimino)-1-(5-phosphoribosyl)-imidazole-4-carboxamide (R04037, EC 3.5.4.19). Catalysed by phosphoribosyl-AMP cyclohydrolase: NCTC10271_02760.
Step 4: 5-(5-Phospho-D-ribosylaminoformimino)-1-(5-phosphoribosyl)-imidazole-4-carboxamide <=> N-(5'-Phospho-D-1'-ribulosylformimino)-5-amino-1-(5''-phospho-D-ribosyl)-4-imidazolecarboxamide (R04640, EC 5.3.1.16). Catalysed by phosphoribosyl isomerase A: priA_1 (NCTC10271_02763).
Step 5: N-(5'-Phospho-D-1'-ribulosylformimino)-5-amino-1-(5''-phospho-D-ribosyl)-4-imidazolecarboxamide => D-erythro-1-(Imidazol-4-yl)glycerol 3-phosphate. N-(5'-Phospho-D-1'-ribulosylformimino)-5-amino-1-(5''-phospho-D-ribosyl)-4-imidazolecarboxamide + L-Glutamine <=> D-erythro-1-(Imidazol-4-yl)glycerol 3-phosphate + 1-(5'-Phosphoribosyl)-5-amino-4-imidazolecarboxamide + L-Glutamate (R04558, EC 4.3.2.10). Catalysed by imidazole glycerol-phosphate synthase subunit HisF: hisF (NCTC10271_02761); imidazole glycerol-phosphate synthase subunit HisH: hisH (NCTC10271_02764).
Step 6: D-erythro-1-(Imidazol-4-yl)glycerol 3-phosphate => 3-(Imidazol-4-yl)-2-oxopropyl phosphate. D-erythro-1-(Imidazol-4-yl)glycerol 3-phosphate <=> 3-(Imidazol-4-yl)-2-oxopropyl phosphate + H2O (R03457, EC 4.2.1.19). Catalysed by imidazoleglycerol-phosphate dehydratase: hisB (NCTC10271_02765).
Step 7: 3-(Imidazol-4-yl)-2-oxopropyl phosphate => L-Histidinol phosphate. L-Histidinol phosphate + 2-Oxoglutarate <=> 3-(Imidazol-4-yl)-2-oxopropyl phosphate + L-Glutamate (R03243, EC 2.6.1.9). Catalysed by histidinol-phosphate aminotransferase: pat_1 (NCTC10271_00247), cobD (NCTC10271_01915), hisC (NCTC10271_02766), pat_2 (NCTC10271_04066).
Step 8: L-Histidinol phosphate => L-Histidinol. L-Histidinol phosphate + H2O <=> L-Histidinol + Orthophosphate (R03013, EC 3.1.3.15). Catalysed by histidinol-phosphatase: hisN (NCTC10271_03723).
Step 9: L-Histidinol => L-Histidinal. L-Histidinol + NAD+ <=> L-Histidinal + NADH + H+ (R03012, EC 1.1.1.23). Catalysed by histidinol dehydrogenase: hisD (NCTC10271_02767).
Step 10: L-Histidinal => L-Histidine. L-Histidinal + H2O + NAD+ <=> L-Histidine + NADH + H+ (R01163, EC 1.1.1.23). Catalysed by histidinol dehydrogenase: hisD.

[Shikimate pathway, phosphoenolpyruvate + erythrose-4P => chorismate (module M00022, complete in this genome)]
Step 1: Phosphoenolpyruvate + D-Erythrose 4-phosphate => 2-Dehydro-3-deoxy-D-arabino-heptonate 7-phosphate. Phosphoenolpyruvate + D-Erythrose 4-phosphate + H2O <=> 2-Dehydro-3-deoxy-D-arabino-heptonate 7-phosphate + Orthophosphate (R01826, EC 2.5.1.54). Catalysed by 3-deoxy-7-phosphoheptulonate synthase: aroG_1 (NCTC10271_02013), aroG_2 (NCTC10271_04002).
Step 2: 2-Dehydro-3-deoxy-D-arabino-heptonate 7-phosphate => 3-Dehydroquinate. 2-Dehydro-3-deoxy-D-arabino-heptonate 7-phosphate <=> 3-Dehydroquinate + Orthophosphate (R03083, EC 4.2.3.4). Catalysed by 3-dehydroquinate synthase: aroB (NCTC10271_02920).
Step 3: 3-Dehydroquinate => 3-Dehydroshikimate. 3-Dehydroquinate <=> 3-Dehydroshikimate + H2O (R03084, EC 4.2.1.10). Catalysed by 3-dehydroquinate dehydratase II: aroQ (NCTC10271_02919).
Step 4: 3-Dehydroshikimate => Shikimate. Reaction R02413. No gene is listed for this step.
Step 5: Shikimate => Shikimate 3-phosphate. ATP + Shikimate <=> ADP + Shikimate 3-phosphate (R02412, EC 2.7.1.71). Catalysed by shikimate kinase: aroK (NCTC10271_02921).
Step 6: Shikimate 3-phosphate => 5-O-(1-Carboxyvinyl)-3-phosphoshikimate. Phosphoenolpyruvate + Shikimate 3-phosphate <=> Orthophosphate + 5-O-(1-Carboxyvinyl)-3-phosphoshikimate (R03460, EC 2.5.1.19). Catalysed by 3-phosphoshikimate 1-carboxyvinyltransferase: aroA (NCTC10271_03823).
Step 7: 5-O-(1-Carboxyvinyl)-3-phosphoshikimate => Chorismate. 5-O-(1-Carboxyvinyl)-3-phosphoshikimate <=> Chorismate + Orthophosphate (R01714, EC 4.2.3.5). Catalysed by chorismate synthase: aroC (NCTC10271_02922).

[Glycolysis, core module involving three-carbon compounds (module M00002, complete in this genome)]
Step 1: Glycerone phosphate <=> D-Glyceraldehyde 3-phosphate. D-Glyceraldehyde 3-phosphate <=> Glycerone phosphate (R01015, EC 5.3.1.1). Catalysed by triosephosphate isomerase (TIM): tpiA (NCTC10271_02862).
Step 2: D-Glyceraldehyde 3-phosphate <=> 3-Phospho-D-glyceroyl phosphate. D-Glyceraldehyde 3-phosphate + Orthophosphate + NAD+ <=> 3-Phospho-D-glyceroyl phosphate + NADH + H+ (R01061, EC 1.2.1.12). Catalysed by glyceraldehyde 3-phosphate dehydrogenase (phosphorylating): gapA (NCTC10271_02864).
Step 3: 3-Phospho-D-glyceroyl phosphate <=> 3-Phospho-D-glycerate. ATP + 3-Phospho-D-glycerate <=> ADP + 3-Phospho-D-glyceroyl phosphate (R01512, EC 2.7.2.3). Catalysed by phosphoglycerate kinase: pgk (NCTC10271_02863).
Step 4: 3-Phospho-D-glycerate <=> 2-Phospho-D-glycerate. 2-Phospho-D-glycerate <=> 3-Phospho-D-glycerate (R01518, EC 5.4.2.11). Catalysed by 2,3-bisphosphoglycerate-dependent phosphoglycerate mutase: gpmA_2 (NCTC10271_04484).
Step 5: 2-Phospho-D-glycerate <=> Phosphoenolpyruvate. 2-Phospho-D-glycerate <=> Phosphoenolpyruvate + H2O (R00658, EC 4.2.1.11). Catalysed by enolase 1/2/3: eno (NCTC10271_00982).
Step 6: Phosphoenolpyruvate => Pyruvate. ATP + Pyruvate <=> ADP + Phosphoenolpyruvate (R00200, EC 2.7.1.40). Catalysed by pyruvate kinase: pyk (NCTC10271_02746).

[Ornithine biosynthesis, glutamate => ornithine (module M00028, complete in this genome)]
Step 1: L-Glutamate => N-Acetyl-L-glutamate. Acetyl-CoA + L-Glutamate <=> CoA + N-Acetyl-L-glutamate (R00259, EC 2.3.1.1). Catalysed by amino-acid N-acetyltransferase: argA (NCTC10271_03164); glutamate N-acetyltransferase / amino-acid N-acetyltransferase: argJ (NCTC10271_02677); N-acetylglutamate synthase: NCTC10271_04576.
Step 2: N-Acetyl-L-glutamate => N-Acetyl-L-glutamate 5-phosphate. ATP + N-Acetyl-L-glutamate <=> ADP + N-Acetyl-L-glutamate 5-phosphate (R02649, EC 2.7.2.8). Catalysed by acetylglutamate kinase: argB (NCTC10271_02676).
Step 3: N-Acetyl-L-glutamate 5-phosphate => N-Acetyl-L-glutamate 5-semialdehyde. N-Acetyl-L-glutamate 5-semialdehyde + Orthophosphate + NADP+ <=> N-Acetyl-L-glutamate 5-phosphate + NADPH + H+ (R03443, EC 1.2.1.38). Catalysed by N-acetyl-gamma-glutamyl-phosphate reductase: argC (NCTC10271_02678).
Step 4: N-Acetyl-L-glutamate 5-semialdehyde => N-Acetylornithine. N-Acetylornithine + 2-Oxoglutarate <=> N-Acetyl-L-glutamate 5-semialdehyde + L-Glutamate (R02283, EC 2.6.1.11). Catalysed by acetylornithine/N-succinyldiaminopimelate aminotransferase: argD.
Step 5: N-Acetylornithine => L-Ornithine. N-Acetylornithine + L-Glutamate <=> L-Ornithine + N-Acetyl-L-glutamate (R02282, EC 2.3.1.35). Catalysed by glutamate N-acetyltransferase / amino-acid N-acetyltransferase: argJ.

[Pentose phosphate pathway, non-oxidative phase, fructose-6P => ribose-5P (module M00007, complete in this genome)]
Step 1: D-Fructose 6-phosphate + D-Glyceraldehyde 3-phosphate <=> D-Erythrose 4-phosphate + D-Xylulose 5-phosphate (R01067, EC 2.2.1.1). Catalysed by transketolase: tkt (NCTC10271_02849).
Step 2: D-Erythrose 4-phosphate + D-Fructose 6-phosphate <=> Sedoheptulose 7-phosphate + D-Glyceraldehyde 3-phosphate. Sedoheptulose 7-phosphate + D-Glyceraldehyde 3-phosphate <=> D-Erythrose 4-phosphate + D-Fructose 6-phosphate (R08575, EC 2.2.1.2). Catalysed by transaldolase: tal (NCTC10271_02850).
Step 3: Sedoheptulose 7-phosphate + D-Glyceraldehyde 3-phosphate <=> D-Ribose 5-phosphate + D-Xylulose 5-phosphate (R01641, EC 2.2.1.1). Catalysed by transketolase: tkt.
Step 4: D-Xylulose 5-phosphate <=> D-Ribulose 5-phosphate. D-Ribulose 5-phosphate <=> D-Xylulose 5-phosphate (R01529, EC 5.1.3.1). Catalysed by ribulose-phosphate 3-epimerase: rpe (NCTC10271_02886).
Step 5: D-Ribulose 5-phosphate <=> D-Ribose 5-phosphate. D-Ribose 5-phosphate <=> D-Ribulose 5-phosphate (R01056, EC 5.3.1.6). Catalysed by ribose 5-phosphate isomerase B: rpiB (NCTC10271_01667).

[Serine biosynthesis, glycerate-3P => serine (module M00020, complete in this genome)]
Step 1: 3-Phospho-D-glycerate <=> 3-Phosphonooxypyruvate. 3-Phospho-D-glycerate + NAD+ <=> 3-Phosphonooxypyruvate + NADH + H+ (R01513, EC 1.1.1.95). Catalysed by D-3-phosphoglycerate dehydrogenase / 2-oxoglutarate reductase: serA (NCTC10271_03412), ghrB (NCTC10271_04763).
Step 2: 3-Phosphonooxypyruvate <=> O-Phospho-L-serine. O-Phospho-L-serine + 2-Oxoglutarate <=> 3-Phosphonooxypyruvate + L-Glutamate (R04173, EC 2.6.1.52). Catalysed by phosphoserine aminotransferase: serC (NCTC10271_00732).
Step 3: O-Phospho-L-serine => L-Serine. O-Phospho-L-serine + H2O <=> L-Serine + Orthophosphate (R00582, EC 3.1.3.3). Catalysed by phosphoserine phosphatase: serB_2 (NCTC10271_03477).

[Citrate cycle, first carbon oxidation, oxaloacetate => 2-oxoglutarate (module M00010, complete in this genome)]
Step 1: Oxaloacetate + Acetyl-CoA => Citrate. Citrate + CoA <=> Acetyl-CoA + H2O + Oxaloacetate (R00351, EC 2.3.3.1). Catalysed by citrate synthase: citA (NCTC10271_00738), gltA2 (NCTC10271_00741).
Step 2: Citrate => Isocitrate. Citrate <=> cis-Aconitate + H2O (R01325, EC 4.2.1.3). Catalysed by aconitate hydratase: acnA (NCTC10271_02826). Then: Isocitrate <=> cis-Aconitate + H2O (R01900, EC 4.2.1.3). Catalysed by aconitate hydratase: acnA. Alternatively: Citrate <=> Isocitrate (R01324, EC 4.2.1.3). Catalysed by aconitate hydratase: acnA.
Step 3: Isocitrate => 2-Oxoglutarate. Isocitrate + NADP+ <=> Oxalosuccinate + NADPH + H+ (R01899, EC 1.1.1.42). Catalysed by isocitrate dehydrogenase: icd (NCTC10271_03958). Then: Oxalosuccinate <=> 2-Oxoglutarate + CO2 (R00268, EC 1.1.1.42). Catalysed by isocitrate dehydrogenase: icd. Alternatively: Isocitrate + NADP+ <=> 2-Oxoglutarate + CO2 + NADPH + H+ (R00267, EC 1.1.1.42). Catalysed by isocitrate dehydrogenase: icd.

[Proline biosynthesis, glutamate => proline (module M00015, complete in this genome)]
Step 1: L-Glutamate => L-Glutamyl 5-phosphate. ATP + L-Glutamate <=> ADP + L-Glutamyl 5-phosphate (R00239, EC 2.7.2.11). Catalysed by glutamate 5-kinase: proB (NCTC10271_01707).
Step 2: L-Glutamyl 5-phosphate => L-Glutamate 5-semialdehyde. L-Glutamate 5-semialdehyde + Orthophosphate + NADP+ <=> L-Glutamyl 5-phosphate + NADPH + H+ (R03313, EC 1.2.1.41). Catalysed by glutamate-5-semialdehyde dehydrogenase: proA (NCTC10271_01718).
Step 3: L-Glutamate 5-semialdehyde => (S)-1-Pyrroline-5-carboxylate. L-Glutamate 5-semialdehyde <=> (S)-1-Pyrroline-5-carboxylate + H2O (R03314). Non-enzymatic.
Step 4: (S)-1-Pyrroline-5-carboxylate => L-Proline. L-Proline + NADP+ <=> (S)-1-Pyrroline-5-carboxylate + NADPH + H+ (R01251, EC 1.5.1.2). Catalysed by pyrroline-5-carboxylate reductase: proC (NCTC10271_04475).

[Arginine biosynthesis, ornithine => arginine (module M00844, complete in this genome)]
Step 1: Carbamoyl phosphate + L-Ornithine => L-Citrulline. Carbamoyl phosphate + L-Ornithine <=> Orthophosphate + L-Citrulline (R01398, EC 2.1.3.3). Catalysed by ornithine carbamoyltransferase: argF (NCTC10271_02674).
Step 2: L-Citrulline + L-Aspartate => N-(L-Arginino)succinate. ATP + L-Citrulline + L-Aspartate <=> AMP + Diphosphate + N-(L-Arginino)succinate (R01954, EC 6.3.4.5). Catalysed by argininosuccinate synthase: argG (NCTC10271_02672).
Step 3: N-(L-Arginino)succinate => L-Arginine + Fumarate. N-(L-Arginino)succinate <=> Fumarate + L-Arginine (R01086, EC 4.3.2.1). Catalysed by argininosuccinate lyase: argH (NCTC10271_02671).

[Cysteine biosynthesis, homocysteine + serine => cysteine (module M00338, complete in this genome)]
Step 1: L-Serine + L-Homocysteine => L-Cystathionine. L-Serine + L-Homocysteine <=> L-Cystathionine + H2O (R01290, EC 4.2.1.22). Catalysed by cystathionine beta-synthase: cbs (NCTC10271_01070).
Step 2: L-Cystathionine => L-Cysteine. L-Cystathionine + H2O <=> L-Cysteine + Ammonia + 2-Oxobutanoate (R01001, EC 4.4.1.1). Catalysed by cystathionine gamma-lyase: mccB (NCTC10271_03397).

[Tryptophan biosynthesis, chorismate => tryptophan (module M00023, partly present)]
Step 1: Chorismate => Anthranilate. Chorismate + Ammonia <=> Anthranilate + Pyruvate + H2O (R00985, EC 4.1.3.27). Catalysed by anthranilate synthase component I: trpE (NCTC10271_02757). Alternatively: Chorismate + L-Glutamine <=> Anthranilate + Pyruvate + L-Glutamate (R00986, EC 4.1.3.27). Catalysed by anthranilate synthase component I: trpE.
Step 2: Anthranilate => N-(5-Phospho-D-ribosyl)anthranilate. N-(5-Phospho-D-ribosyl)anthranilate + Diphosphate <=> Anthranilate + 5-Phospho-alpha-D-ribose 1-diphosphate (R01073, EC 2.4.2.18). Catalysed by anthranilate phosphoribosyltransferase: trpD (NCTC10271_01998).
Step 3: N-(5-Phospho-D-ribosyl)anthranilate <=> 1-(2-Carboxyphenylamino)-1-deoxy-D-ribulose 5-phosphate (R03509, EC 5.3.1.24). Catalysed by phosphoribosyl isomerase A: priA_1.
Step 4: 1-(2-Carboxyphenylamino)-1-deoxy-D-ribulose 5-phosphate => Indoleglycerol phosphate. 1-(2-Carboxyphenylamino)-1-deoxy-D-ribulose 5-phosphate <=> Indoleglycerol phosphate + CO2 + H2O (R03508, EC 4.1.1.48). Catalysed by indole-3-glycerol phosphate synthase: trpC (NCTC10271_02755).
Step 5: Indoleglycerol phosphate => L-Tryptophan. L-Serine + Indoleglycerol phosphate <=> L-Tryptophan + D-Glyceraldehyde 3-phosphate + H2O (R02722, EC 4.2.1.20). Catalysed by tryptophan synthase alpha chain: trpA (NCTC10271_02753); tryptophan synthase beta chain: trpB (NCTC10271_02754).

[Phenylalanine biosynthesis, chorismate => phenylpyruvate => phenylalanine (module M00024, partly present)]
Step 1: Chorismate <=> Prephenate (R01715, EC 5.4.99.5). Catalysed by chorismate mutase: NCTC10271_00879, NCTC10271_00889.
Step 2: Prephenate => Phenylpyruvate. Prephenate <=> Phenylpyruvate + H2O + CO2 (R01373, EC 4.2.1.51). Catalysed by prephenate dehydratase: pheA (NCTC10271_00187).
Step 3: Phenylpyruvate => L-Phenylalanine. L-Phenylalanine + 2-Oxoglutarate <=> Phenylpyruvate + L-Glutamate (R00694, EC 2.6.1.9). Catalysed by histidinol-phosphate aminotransferase: pat_1, cobD, hisC, pat_2.

[Tyrosine biosynthesis, chorismate => HPP => tyrosine (module M00025, partly present)]
Step 1: Chorismate => Prephenate. Reaction R01715 (NCTC10271_00879, NCTC10271_00889), as in step 1 of module M00024.
Step 2: Prephenate => 3-(4-Hydroxyphenyl)pyruvate. Prephenate + NAD+ <=> 3-(4-Hydroxyphenyl)pyruvate + CO2 + NADH + H+ (R01728, EC 1.3.1.12). Catalysed by prephenate dehydrogenase: tyrC (NCTC10271_00263).
Step 3: 3-(4-Hydroxyphenyl)pyruvate => L-Tyrosine. L-Tyrosine + 2-Oxoglutarate <=> 3-(4-Hydroxyphenyl)pyruvate + L-Glutamate (R00734, EC 2.6.1.9). Catalysed by histidinol-phosphate aminotransferase: pat_1, cobD, hisC, pat_2.

[Isoleucine biosynthesis, pyruvate => 2-oxobutanoate (module M00535, partly present)]
Step 1: Pyruvate => (R)-2-Methylmalate. Reaction R07399. No gene is listed for this step.
Step 2: (R)-2-Methylmalate => 2-Methylmaleate. (R)-2-Methylmalate <=> 2-Methylmaleate + H2O (R03896, EC 4.2.1.35). Catalysed by 3-isopropylmalate/(R)-2-methylmalate dehydratase large subunit: leuC (NCTC10271_03404); 3-isopropylmalate/(R)-2-methylmalate dehydratase small subunit: leuD (NCTC10271_03403).
Step 3: 2-Methylmaleate => D-erythro-3-Methylmalate. 2-Methylmaleate + H2O <=> D-erythro-3-Methylmalate (R03898, EC 4.2.1.35). Catalysed by 3-isopropylmalate/(R)-2-methylmalate dehydratase large subunit: leuC; 3-isopropylmalate/(R)-2-methylmalate dehydratase small subunit: leuD.
Step 4: D-erythro-3-Methylmalate => 2-Oxobutanoate. 2-Oxobutanoate + CO2 + NADH + H+ <=> D-erythro-3-Methylmalate + NAD+ (R00994, EC 1.1.1.85). Catalysed by 3-isopropylmalate dehydrogenase: leuB (NCTC10271_03411).

[Formaldehyde assimilation, ribulose monophosphate pathway (module M00345, partly present)]
Step 1: D-Ribulose 5-phosphate + Formaldehyde <=> D-arabino-Hex-3-ulose 6-phosphate. Reaction R05338. No gene is listed for this step.
Step 2: D-arabino-Hex-3-ulose 6-phosphate <=> D-Fructose 6-phosphate. Reaction R05339. No gene is listed for this step.
Step 3: D-Fructose 6-phosphate <=> D-Fructose 1,6-bisphosphate. ATP + D-Fructose 6-phosphate <=> ADP + D-Fructose 1,6-bisphosphate (R00756, EC 2.7.1.11). Catalysed by ATP-dependent phosphofructokinase / diphosphate-dependent phosphofructokinase: pfkA_1 (NCTC10271_03437).
Step 4: D-Fructose 1,6-bisphosphate <=> D-Glyceraldehyde 3-phosphate. D-Fructose 1,6-bisphosphate <=> Glycerone phosphate + D-Glyceraldehyde 3-phosphate (R01068, EC 4.1.2.13). Catalysed by fructose-bisphosphate aldolase, class I: fda (NCTC10271_02703); fructose-bisphosphate aldolase, class II: fba (NCTC10271_04639).

[Further reactions]
- L-Threonine => 2-Oxobutanoate. L-Threonine <=> 2-Oxobutanoate + Ammonia (R00996, EC 4.3.1.19). Catalysed by threonine dehydratase: tdcB (NCTC10271_02476), ilvA (NCTC10271_02791).
- L-Methionine => S-Adenosyl-L-methionine. Orthophosphate + Diphosphate + S-Adenosyl-L-methionine <=> ATP + L-Methionine + H2O (R00177, EC 2.5.1.6). Catalysed by S-adenosylmethionine synthetase: metK (NCTC10271_02896).
- O-Phospho-L-homoserine => L-Threonine. O-Phospho-L-homoserine + H2O <=> L-Threonine + Orthophosphate (R01466, EC 4.2.3.1). Catalysed by threonine synthase: thrC (NCTC10271_01348).
- L-Arogenate => L-Phenylalanine. L-Arogenate <=> L-Phenylalanine + H2O + CO2 (R00691, EC 4.2.1.51). Catalysed by prephenate dehydratase: pheA.
- O-Acetyl-L-serine + Hydrogen sulfide => L-Cysteine. O-Acetyl-L-serine + Hydrogen sulfide <=> L-Cysteine + Acetate (R00897, EC 2.5.1.47). Catalysed by cysteine synthase: cysK_1 (NCTC10271_00354).
- D-Ribose 5-phosphate => 5-Phospho-alpha-D-ribose 1-diphosphate. ATP + D-Ribose 5-phosphate <=> AMP + 5-Phospho-alpha-D-ribose 1-diphosphate (R01049, EC 2.7.6.1). Catalysed by ribose-phosphate pyrophosphokinase: prs (NCTC10271_00974).
- L-Aspartate 4-semialdehyde => L-2,4-Diaminobutanoate. L-Glutamate + L-Aspartate 4-semialdehyde <=> 2-Oxoglutarate + L-2,4-Diaminobutanoate (R06977, EC 2.6.1.76). Catalysed by diaminobutyrate-2-oxoglutarate transaminase: ectB (NCTC10271_01044).
- Pyruvate => Oxaloacetate. ATP + Pyruvate + HCO3- <=> ADP + Orthophosphate + Oxaloacetate (R00344, EC 6.4.1.1). Catalysed by pyruvate carboxylase: cfiB (NCTC10271_03380).
- 3-Methyl-2-oxobutanoic acid => alpha-Isopropylmalate. alpha-Isopropylmalate + CoA <=> Acetyl-CoA + 3-Methyl-2-oxobutanoic acid + H2O (R01213, EC 2.3.3.13). Catalysed by 2-isopropylmalate synthase: leuA (NCTC10271_00314).
- alpha-Isopropylmalate => (2R,3S)-3-Isopropylmalate. (2R,3S)-3-Isopropylmalate <=> alpha-Isopropylmalate (R10170, EC 4.2.1.33). Catalysed by 3-isopropylmalate/(R)-2-methylmalate dehydratase large subunit: leuC; 3-isopropylmalate/(R)-2-methylmalate dehydratase small subunit: leuD.
- (2R,3S)-3-Isopropylmalate => 4-Methyl-2-oxopentanoate. (2R,3S)-3-Isopropylmalate + NAD+ <=> 4-Methyl-2-oxopentanoate + CO2 + NADH + H+ (R10052, EC 1.1.1.85). Catalysed by 3-isopropylmalate dehydrogenase: leuB.
- L-Aspartate => L-Asparagine. ATP + L-Aspartate + L-Glutamine + H2O <=> AMP + Diphosphate + L-Asparagine + L-Glutamate (R00578, EC 6.3.5.4). Catalysed by asparagine synthase (glutamine-hydrolysing): asnB_1 (NCTC10271_00762), asnB_2 (NCTC10271_01989), asnB_3 (NCTC10271_03236).
- L-Glutamate => L-Glutamine. ATP + L-Glutamate + Ammonia <=> ADP + Orthophosphate + L-Glutamine (R00253, EC 6.3.1.2). Catalysed by glutamine synthetase: glnA_1 (NCTC10271_01962), glnA_2 (NCTC10271_01968), glnA_3 (NCTC10271_03234).
- L-Glutamine => L-Glutamate. 2 L-Glutamate + NADP+ <=> L-Glutamine + 2-Oxoglutarate + NADPH + H+ (R00114, EC 1.4.1.13). Catalysed by glutamate synthase (NADPH) large chain: gltB_1 (NCTC10271_00149), gltB_2 (NCTC10271_02748); glutamate synthase (NADPH) small chain: gltD_1 (NCTC10271_00150), gltD_2 (NCTC10271_02747).
- L-Threonine <=> Glycine. L-Threonine <=> Glycine + Acetaldehyde (R00751, EC 4.1.2.48). Catalysed by threonine aldolase: ltaE (NCTC10271_05050).
- Glycine <=> L-Serine. 5,10-Methylenetetrahydrofolate + Glycine + H2O <=> Tetrahydrofolate + L-Serine (R00945, EC 2.1.2.1). Catalysed by glycine hydroxymethyltransferase: glyA (NCTC10271_01089).
- L-Serine => Pyruvate. L-Serine <=> Pyruvate + Ammonia (R00220, EC 4.3.1.19). Catalysed by threonine dehydratase: tdcB, ilvA.
- 2-Oxoglutarate <=> L-Glutamate. L-Alanine + 2-Oxoglutarate <=> Pyruvate + L-Glutamate (R00258, EC 2.6.1.2). Catalysed by alanine-synthesizing transaminase: NCTC10271_04676.
- (S)-1-Pyrroline-5-carboxylate => L-Proline. L-Proline + NAD+ <=> (S)-1-Pyrroline-5-carboxylate + NADH + H+ (R01248, EC 1.5.1.2). Catalysed by pyrroline-5-carboxylate reductase: proC.
- O-Phospho-L-serine => L-Cysteine. O-Phospho-L-serine + Hydrogen sulfide <=> L-Cysteine + Orthophosphate (R07274, EC 2.5.1.47). Catalysed by cysteine synthase: cysK_1.
- L-Histidinol => L-Histidine. L-Histidinol + 2 NAD+ + H2O <=> L-Histidine + 2 NADH + 2 H+ (R01158, EC 1.1.1.23). Catalysed by histidinol dehydrogenase: hisD.
- L-Leucine <=> 4-Methyl-2-oxopentanoate. L-Leucine + 2-Oxoglutarate <=> 4-Methyl-2-oxopentanoate + L-Glutamate (R01090, EC 2.6.1.42). Catalysed by branched-chain amino acid aminotransferase: ilvE.

[Modules complete in this genome]
- Valine/isoleucine biosynthesis, pyruvate => valine / 2-oxobutanoate => isoleucine (M00019)
- Serine biosynthesis, glycerate-3P => serine (M00020)
- Shikimate pathway, phosphoenolpyruvate + erythrose-4P => chorismate (M00022)
- Histidine biosynthesis, PRPP => histidine (M00026)
- Ornithine biosynthesis, glutamate => ornithine (M00028)
- Ectoine biosynthesis, aspartate => ectoine (M00033)
- Cysteine biosynthesis, homocysteine + serine => cysteine (M00338)
- Citrate cycle, first carbon oxidation, oxaloacetate => 2-oxoglutarate (M00010)
- Glycolysis, core module involving three-carbon compounds (M00002)
- PRPP biosynthesis, ribose-5P => PRPP (M00005)
- Pentose phosphate pathway, non-oxidative phase, fructose-6P => ribose-5P (M00007)
- Proline biosynthesis, glutamate => proline (M00015)
- Lysine biosynthesis, succinyl-DAP pathway, aspartate => lysine (M00016)
- Methionine biosynthesis, aspartate => homoserine => methionine (M00017)
- Threonine biosynthesis, aspartate => homoserine => threonine (M00018)
- Isoleucine biosynthesis, threonine => 2-oxobutanoate => isoleucine (M00570)
- Leucine biosynthesis, 2-oxoisovalerate => 2-oxoisocaproate (M00432)
- Arginine biosynthesis, ornithine => arginine (M00844)
